Fatty acid synthesis in Helicobacter pylori CPY1662
Subsystem of AGORA2 Helicobacter pylori CPY1662, a genome-scale metabolic model of Helicobacter pylori CPY1662, version 2.01. It holds 99 reactions and 6 genes.
Reactions are grouped by the subsystem they have in other AGORA2 strains.

- 2-methylpropionyl-ACP,isobutyryl-ACP + H+ + Malonyl-[acyl-carrier protein] → 4-methyl-3-oxo-pentanoyl-ACP + acyl carrier protein + CO2 in the cytoplasm. 2-methylpropionyl-ACPmalonyl-[acyl-carrier-protein] C-acyltransferase (decarboxylating) (EC 2.3.1.41), encoded by HPCPY1662_RS06535 and HPCPY1662_RS05375.
- 4-methyl-3-oxo-pentanoyl-ACP + H+ + NADPH ⇌ 4-methyl-3-hydroxy-pentanoyl-ACP + NADP+ in the cytoplasm. 4-methyl-3-oxo-pentanoyl-ACPNADP+ oxidoreductase (EC 1.1.1.100), encoded by HPCPY1662_RS06545 or HPCPY1662_RS04215.
- 3-methylbutanoyl-ACP,isovaleryl-ACP + H+ + Malonyl-[acyl-carrier protein] → 5-methyl-3-oxo-hexanoyl-ACP + acyl carrier protein + CO2 in the cytoplasm. 3-methylbutanoyl-ACPmalonyl-[acyl-carrier-protein] C-acyltransferase (decarboxylating) (EC 2.3.1.41), encoded by HPCPY1662_RS05375 and HPCPY1662_RS06535.
- 5-methyl-3-oxo-hexanoyl-ACP + H+ + NADPH ⇌ 5-methyl-3-hydroxy-hexanoyl-ACP + NADP+ in the cytoplasm. 5-methyl-3-oxo-hexanoyl-ACPNADP+ oxidoreductase (EC 1.1.1.100), encoded by HPCPY1662_RS04215 or HPCPY1662_RS06545.
- 5-methyl-3-hydroxy-hexanoyl-ACP → 5-methyl-trans-hex-2-enoyl-ACP + H2O in the cytoplasm. 5-methyl-3-hydroxy-hexanoyl-ACP hydro-lyase (EC 4.2.1.59), no gene assigned.
- 5-methyl-trans-hex-2-enoyl-ACP + H+ + NADH → 5-methyl-hexanoyl-ACP + NAD+ in the cytoplasm. 5-methyl-trans-hex-2-enoyl-ACPNAD+ oxidoreductase (A-specific) (EC 1.3.1.9), encoded by HPCPY1662_RS05410.
- 5-methyl-hexanoyl-ACP + H+ + Malonyl-[acyl-carrier protein] → 7-methyl-3-oxo-octanoyl-ACP + acyl carrier protein + CO2 in the cytoplasm. 5-methyl-hexanoyl-ACPmalonyl-[acyl-carrier-protein] C-acyltransferase (decarboxylating) (EC 2.3.1.41), encoded by HPCPY1662_RS05375 and HPCPY1662_RS06535.
- 7-methyl-3-oxo-octanoyl-ACP + H+ + NADPH ⇌ 7-methyl-3-hydroxy-octanoyl-ACP + NADP+ in the cytoplasm. 7-methyl-3-oxo-octanoyl-ACPNADP+ oxidoreductase (EC 1.1.1.100), encoded by HPCPY1662_RS04215 or HPCPY1662_RS06545.
- 7-methyl-3-hydroxy-octanoyl-ACP → 7-methyl-trans-oct-2-enoyl-ACP + H2O in the cytoplasm. 7-methyl-3-hydroxy-octanoyl-ACP hydro-lyase (EC 4.2.1.59), no gene assigned.
- 7-methyl-trans-oct-2-enoyl-ACP + H+ + NADH → 7-methyl-octanoyl-ACP + NAD+ in the cytoplasm. 7-methyl-trans-oct-2-enoyl-ACPNAD+ oxidoreductase (A-specific) (EC 1.3.1.9), encoded by HPCPY1662_RS05410.
- 7-methyl-octanoyl-ACP + H+ + Malonyl-[acyl-carrier protein] → 9-methyl-3-oxo-decanoyl-ACP + acyl carrier protein + CO2 in the cytoplasm. 7-methyl-octanoyl-ACPmalonyl-[acyl-carrier-protein] C-acyltransferase (decarboxylating) (EC 2.3.1.41), encoded by HPCPY1662_RS05375 and HPCPY1662_RS06535.
- 9-methyl-3-oxo-decanoyl-ACP + H+ + NADPH ⇌ 9-methyl-3-hydroxy-decanoyl-ACP + NADP+ in the cytoplasm. 9-methyl-3-oxo-decanoyl-ACPNADP+ oxidoreductase (EC 1.1.1.100), encoded by HPCPY1662_RS04215 or HPCPY1662_RS06545.
- 9-methyl-3-hydroxy-decanoyl-ACP → 9-methyl-trans-dec-2-enoyl-ACP + H2O in the cytoplasm. 9-methyl-3-hydroxy-decanoyl-ACP hydro-lyase (EC 4.2.1.59), no gene assigned.
- 9-methyl-trans-dec-2-enoyl-ACP + H+ + NADH → 9-methyl-decanoyl-ACP + NAD+ in the cytoplasm. 9-methyl-trans-dec-2-enoyl-ACPNAD+ oxidoreductase (A-specific) (EC 1.3.1.9), encoded by HPCPY1662_RS05410.
- 9-methyl-decanoyl-ACP + H+ + Malonyl-[acyl-carrier protein] → 11-methyl-3-oxo-dodecanoyl-ACP + acyl carrier protein + CO2 in the cytoplasm. 9-methyl-decanoyl-ACPmalonyl-[acyl-carrier-protein] C-acyltransferase (decarboxylating) (EC 2.3.1.41), encoded by HPCPY1662_RS06535 and HPCPY1662_RS05375.
- 11-methyl-3-oxo-dodecanoyl-ACP + H+ + NADPH ⇌ 11-methyl-3-hydroxy-dodecanoyl-ACP + NADP+ in the cytoplasm. 11-methyl-3-oxo-dodecanoyl-ACPNADP+ oxidoreductase (EC 1.1.1.100), encoded by HPCPY1662_RS04215 or HPCPY1662_RS06545.
- 11-methyl-3-hydroxy-dodecanoyl-ACP → 11-methyl-trans-dodec-2-enoyl-ACP + H2O in the cytoplasm. 11-methyl-3-hydroxy-dodecanoyl-ACP hydro-lyase (EC 4.2.1.59), no gene assigned.
- 11-methyl-trans-dodec-2-enoyl-ACP + H+ + NADH → 11-methyl-dodecanoyl-ACP + NAD+ in the cytoplasm. 11-methyl-trans-dodec-2-enoyl-ACPNAD+ oxidoreductase (A-specific) (EC 1.3.1.9), encoded by HPCPY1662_RS05410.
- 11-methyl-dodecanoyl-ACP + H+ + Malonyl-[acyl-carrier protein] → 13-methyl-3-oxo-tetra-decanoyl-ACP + acyl carrier protein + CO2 in the cytoplasm. 11-methyl-dodecanoyl-ACPmalonyl-[acyl-carrier-protein] C-acyltransferase (decarboxylating) (EC 2.3.1.41), encoded by HPCPY1662_RS05375 and HPCPY1662_RS06535.
- 13-methyl-3-oxo-tetra-decanoyl-ACP + H+ + NADPH ⇌ 13-methyl-3-hydroxy-tetra-decanoyl-ACP + NADP+ in the cytoplasm. 13-methyl-3-oxo-tetra-decanoyl-ACPNADP+ oxidoreductase (EC 1.1.1.100), encoded by HPCPY1662_RS04215 or HPCPY1662_RS06545.
- 13-methyl-3-hydroxy-tetra-decanoyl-ACP → 13-methyl-trans-tetra-dec-2-enoyl-ACP + H2O in the cytoplasm. 13-methyl-3-hydroxy-tetra-decanoyl-ACP hydro-lyase (EC 4.2.1.59), no gene assigned.
- 13-methyl-trans-tetra-dec-2-enoyl-ACP + H+ + NADH → 13-methyl-tetra-decanoyl-ACP + NAD+ in the cytoplasm. 13-methyl-trans-tetra-dec-2-enoyl-ACPNAD+ oxidoreductase (A-specific) (EC 1.3.1.9), encoded by HPCPY1662_RS05410.
- 13-methyl-tetra-decanoyl-ACP + H+ + Malonyl-[acyl-carrier protein] → 15-methyl-3-oxo-hexa-decanoyl-ACP + acyl carrier protein + CO2 in the cytoplasm. 13-methyl-tetra-decanoyl-ACPmalonyl-[acyl-carrier-protein] C-acyltransferase (decarboxylating) (EC 2.3.1.41), encoded by HPCPY1662_RS05375 and HPCPY1662_RS06535.
- 15-methyl-3-oxo-hexa-decanoyl-ACP + H+ + NADPH ⇌ 15-methyl-3-hydroxy-hexa-decanoyl-ACP + NADP+ in the cytoplasm. 15-methyl-3-oxo-hexa-decanoyl-ACPNADP+ oxidoreductase (EC 1.1.1.100), encoded by HPCPY1662_RS04215 or HPCPY1662_RS06545.
- 15-methyl-3-hydroxy-hexa-decanoyl-ACP → 15-methyl-trans-hexa-dec-2-enoyl-ACP + H2O in the cytoplasm. 15-methyl-3-hydroxy-hexa-decanoyl-ACP hydro-lyase (EC 4.2.1.59), no gene assigned.
- 15-methyl-trans-hexa-dec-2-enoyl-ACP + H+ + NADH → 15-methyl-hexa-decanoyl-ACP + NAD+ in the cytoplasm. 15-methyl-trans-hexa-dec-2-enoyl-ACPNAD+ oxidoreductase (A-specific) (EC 1.3.1.9), encoded by HPCPY1662_RS05410.
- 2-methylbutanoyl-ACP,2-methylbutyryl-ACP + H+ + Malonyl-[acyl-carrier protein] → 4-methyl-3-oxo-hexanoyl-ACP + acyl carrier protein + CO2 in the cytoplasm. 4-methyl-3-oxo-hexanoyl-ACPmalonyl-[acyl-carrier-protein] C-acyltransferase (decarboxylating) (EC 2.3.1.41), encoded by HPCPY1662_RS05375 and HPCPY1662_RS06535.
- 4-methyl-3-oxo-hexanoyl-ACP + H+ + NADPH ⇌ 4-methyl-3-hydroxy-hexanoyl-ACP + NADP+ in the cytoplasm. 4-methyl-3-oxo-hexanoyl-ACPNADP+ oxidoreductase (EC 1.1.1.100), encoded by HPCPY1662_RS04215 or HPCPY1662_RS06545.
- 4-methyl-3-hydroxy-hexanoyl-ACP → 4-methyl-trans-hex-2-enoyl-ACP + H2O in the cytoplasm. 4-methyl-3-hydroxy-hexanoyl-ACP hydro-lyase (EC 4.2.1.59), no gene assigned.
- 4-methyl-trans-hex-2-enoyl-ACP + H+ + NADH → 4-methyl-hexanoyl-ACP + NAD+ in the cytoplasm. 4-methyl-trans-hex-2-enoyl-ACPNAD+ oxidoreductase (A-specific) (EC 1.3.1.9), encoded by HPCPY1662_RS05410.
- 4-methyl-hexanoyl-ACP + H+ + Malonyl-[acyl-carrier protein] → 6-methyl-3-oxo-octanoyl-ACP + acyl carrier protein + CO2 in the cytoplasm. 4-methyl-hexanoyl-ACPmalonyl-[acyl-carrier-protein] C-acyltransferase (decarboxylating) (EC 2.3.1.41), encoded by HPCPY1662_RS05375 and HPCPY1662_RS06535.
- 6-methyl-3-oxo-octanoyl-ACP + H+ + NADPH ⇌ 6-methyl-3-hydroxy-octanoyl-ACP + NADP+ in the cytoplasm. 6-methyl-3-oxo-octanoyl-ACPNADP+ oxidoreductase (EC 1.1.1.100), encoded by HPCPY1662_RS06545 or HPCPY1662_RS04215.
- 6-methyl-3-hydroxy-octanoyl-ACP → 6-methyl-trans-oct-2-enoyl-ACP + H2O in the cytoplasm. 6-methyl-3-hydroxy-octanoyl-ACP hydro-lyase (EC 4.2.1.59), no gene assigned.
- 6-methyl-trans-oct-2-enoyl-ACP + H+ + NADH → 6-methyl-octanoyl-ACP + NAD+ in the cytoplasm. 6-methyl-trans-oct-2-enoyl-ACPNAD+ oxidoreductase (A-specific) (EC 1.3.1.9), encoded by HPCPY1662_RS05410.
- 6-methyl-octanoyl-ACP + H+ + Malonyl-[acyl-carrier protein] → 8-methyl-3-oxo-decanoyl-ACP + acyl carrier protein + CO2 in the cytoplasm. 6-methyl-octanoyl-ACPmalonyl-[acyl-carrier-protein] C-acyltransferase (decarboxylating) (EC 2.3.1.41), encoded by HPCPY1662_RS05375 and HPCPY1662_RS06535.
- 8-methyl-3-oxo-decanoyl-ACP + H+ + NADPH ⇌ 8-methyl-3-hydroxy-decanoyl-ACP + NADP+ in the cytoplasm. 8-methyl-3-oxo-decanoyl-ACPNADP+ oxidoreductase (EC 1.1.1.100), encoded by HPCPY1662_RS04215 or HPCPY1662_RS06545.
- 8-methyl-3-hydroxy-decanoyl-ACP → 8-methyl-trans-dec-2-enoyl-ACP + H2O in the cytoplasm. 8-methyl-3-hydroxy-decanoyl-ACP hydro-lyase (EC 4.2.1.59), no gene assigned.
- 8-methyl-trans-dec-2-enoyl-ACP + H+ + NADH → 8-methyl-decanoyl-ACP + NAD+ in the cytoplasm. 8-methyl-trans-dec-2-enoyl-ACPNAD+ oxidoreductase (A-specific) (EC 1.3.1.9), encoded by HPCPY1662_RS05410.
- 8-methyl-decanoyl-ACP + H+ + Malonyl-[acyl-carrier protein] → 10-methyl-3-oxo-dodecanoyl-ACP + acyl carrier protein + CO2 in the cytoplasm. 8-methyl-decanoyl-ACPmalonyl-[acyl-carrier-protein] C-acyltransferase (decarboxylating) (EC 2.3.1.41), encoded by HPCPY1662_RS06535 and HPCPY1662_RS05375.
- 10-methyl-3-oxo-dodecanoyl-ACP + H+ + NADPH ⇌ 10-methyl-3-hydroxy-dodecanoyl-ACP + NADP+ in the cytoplasm. 10-methyl-3-oxo-dodecanoyl-ACPNADP+ oxidoreductase (EC 1.1.1.100), encoded by HPCPY1662_RS04215 or HPCPY1662_RS06545.
- 10-methyl-3-hydroxy-dodecanoyl-ACP → 10-methyl-trans-dodec-2-enoyl-ACP + H2O in the cytoplasm. 10-methyl-3-hydroxy-dodecanoyl-ACP hydro-lyase (EC 4.2.1.59), no gene assigned.
- 10-methyl-trans-dodec-2-enoyl-ACP + H+ + NADH → 10-methyl-dodecanoyl-ACP + NAD+ in the cytoplasm. 10-methyl-trans-dodec-2-enoyl-ACPNAD+ oxidoreductase (A-specific) (EC 1.3.1.9), encoded by HPCPY1662_RS05410.
- 10-methyl-dodecanoyl-ACP + H+ + Malonyl-[acyl-carrier protein] → 12-methyl-3-oxo-tetra-decanoyl-ACP + acyl carrier protein + CO2 in the cytoplasm. 10-methyl-dodecanoyl-ACPmalonyl-[acyl-carrier-protein] C-acyltransferase (decarboxylating) (EC 2.3.1.41), encoded by HPCPY1662_RS06535 and HPCPY1662_RS05375.
- 12-methyl-3-oxo-tetra-decanoyl-ACP + H+ + NADPH ⇌ 12-methyl-3-hydroxy-tetra-decanoyl-ACP + NADP+ in the cytoplasm. 12-methyl-3-oxo-tetra-decanoyl-ACPNADP+ oxidoreductase (EC 1.1.1.100), encoded by HPCPY1662_RS04215 or HPCPY1662_RS06545.
- 12-methyl-3-hydroxy-tetra-decanoyl-ACP → 12-methyl-trans-tetra-dec-2-enoyl-ACP + H2O in the cytoplasm. 12-methyl-3-hydroxy-tetra-decanoyl-ACP hydro-lyase (EC 4.2.1.59), no gene assigned.
- 12-methyl-trans-tetra-dec-2-enoyl-ACP + H+ + NADH → 12-methyl-tetra-decanoyl-ACP + NAD+ in the cytoplasm. 12-methyl-trans-tetra-dec-2-enoyl-ACPNAD+ oxidoreductase (A-specific) (EC 1.3.1.9), encoded by HPCPY1662_RS05410.
- 12-methyl-tetra-decanoyl-ACP + H+ + Malonyl-[acyl-carrier protein] → 14-methyl-3-oxo-hexa-decanoyl-ACP + acyl carrier protein + CO2 in the cytoplasm. 12-methyl-tetra-decanoyl-ACPmalonyl-[acyl-carrier-protein] C-acyltransferase (decarboxylating) (EC 2.3.1.41), encoded by HPCPY1662_RS05375 and HPCPY1662_RS06535.
- 14-methyl-3-oxo-hexa-decanoyl-ACP + H+ + NADPH ⇌ 14-methyl-3-hydroxy-hexa-decanoyl-ACP + NADP+ in the cytoplasm. 14-methyl-3-oxo-hexa-decanoyl-ACPNADP+ oxidoreductase (EC 1.1.1.100), encoded by HPCPY1662_RS04215 or HPCPY1662_RS06545.
- 14-methyl-3-hydroxy-hexa-decanoyl-ACP → 14-methyl-trans-hexa-dec-2-enoyl-ACP + H2O in the cytoplasm. 14-methyl-3-hydroxy-hexa-decanoyl-ACP hydro-lyase (EC 4.2.1.59), no gene assigned.
- 14-methyl-trans-hexa-dec-2-enoyl-ACP + H+ + NADH → 14-methyl-hexa-decanoyl-ACP + NAD+ in the cytoplasm. 14-methyl-trans-hexa-dec-2-enoyl-ACPNAD+ oxidoreductase (A-specific) (EC 1.3.1.9), encoded by HPCPY1662_RS05410.
- 10-methyl-trans-undec-2-enoyl-ACP + H+ + NADH → 10-methyl-undecanoyl-ACP + NAD+ in the cytoplasm. 10-methyl-trans-undec-2-enoyl-ACPNAD+ oxidoreductase (A-specific) (EC 1.3.1.9), encoded by HPCPY1662_RS05410.
- 10-methyl-undecanoyl-ACP + H+ + Malonyl-[acyl-carrier protein] → 12-methyl-3-oxo-tridecanoyl-ACP + acyl carrier protein + CO2 in the cytoplasm. 10-methyl-undecanoyl-ACPmalonyl-[acyl-carrier-protein] C-acyltransferase (decarboxylating) (EC 2.3.1.41), encoded by HPCPY1662_RS06535 and HPCPY1662_RS05375.
- 12-methyl-3-oxo-tridecanoyl-ACP + H+ + NADPH ⇌ 12-methyl-3-hydroxy-tridecanoyl-ACP + NADP+ in the cytoplasm. 12-methyl-3-oxo-tridecanoyl-ACPNADP+ oxidoreductase (EC 1.1.1.100), encoded by HPCPY1662_RS04215 or HPCPY1662_RS06545.
- 12-methyl-trans-tridec-2-enoyl-ACP + H+ + NADH → 12-methyl-tridecanoyl-ACP + NAD+ in the cytoplasm. 12-methyl-trans-tridec-2-enoyl-ACPNAD+ oxidoreductase (A-specific) (EC 1.3.1.9), encoded by HPCPY1662_RS05410.
- 12-methyl-tridecanoyl-ACP + H+ + Malonyl-[acyl-carrier protein] → 14-methyl-3-oxo-pentadecanoyl-ACP + acyl carrier protein + CO2 in the cytoplasm. 12-methyl-tridecanoyl-ACPmalonyl-[acyl-carrier-protein] C-acyltransferase (decarboxylating) (EC 2.3.1.41), encoded by HPCPY1662_RS05375 and HPCPY1662_RS06535.
- 14-methyl-3-oxo-pentadecanoyl-ACP + H+ + NADPH ⇌ 14-methyl-3-hydroxy-pentadecanoyl-ACP + NADP+ in the cytoplasm. 14-methyl-3-oxo-pentadecanoyl-ACPNADP+ oxidoreductase (EC 1.1.1.100), encoded by HPCPY1662_RS06545 or HPCPY1662_RS04215.
- 14-methyl-trans-pentadec-2-enoyl-ACP + H+ + NADH → 14-methyl-pentadecanoyl-ACP + NAD+ in the cytoplasm. 14-methyl-trans-pentadec-2-enoyl-ACPNAD+ oxidoreductase (A-specific) (EC 1.3.1.9), encoded by HPCPY1662_RS05410.
- 4-methyl-trans-pent-2-enoyl-ACP + H+ + NADH → 4-methyl-pentanoyl-ACP + NAD+ in the cytoplasm. 4-methyl-trans-pent-2-enoyl-ACPNAD+ oxidoreductase (A-specific) (EC 1.3.1.9), encoded by HPCPY1662_RS05410.
- 4-methyl-pentanoyl-ACP + H+ + Malonyl-[acyl-carrier protein] → 6-methyl-3-oxo-heptanoyl-ACP + acyl carrier protein + CO2 in the cytoplasm. 4-methyl-pentanoyl-ACPmalonyl-[acyl-carrier-protein] C-acyltransferase (decarboxylating) (EC 2.3.1.41), encoded by HPCPY1662_RS05375 and HPCPY1662_RS06535.
- 6-methyl-3-oxo-heptanoyl-ACP + H+ + NADPH ⇌ 6-methyl-3-hydroxy-heptanoyl-ACP + NADP+ in the cytoplasm. 6-methyl-3-oxo-heptanoyl-ACPNADP+ oxidoreductase (EC 1.1.1.100), encoded by HPCPY1662_RS04215 or HPCPY1662_RS06545.
- 6-methyl-trans-hept-2-enoyl-ACP + H+ + NADH → 6-methyl-heptanoyl-ACP + NAD+ in the cytoplasm. 6-methyl-trans-hept-2-enoyl-ACPNAD+ oxidoreductase (A-specific) (EC 1.3.1.9), encoded by HPCPY1662_RS05410.
- 6-methyl-heptanoyl-ACP + H+ + Malonyl-[acyl-carrier protein] → 8-methyl-3-oxo-nonanoyl-ACP + acyl carrier protein + CO2 in the cytoplasm. 6-methyl-heptanoyl-ACPmalonyl-[acyl-carrier-protein] C-acyltransferase (decarboxylating) (EC 2.3.1.41), encoded by HPCPY1662_RS06535 and HPCPY1662_RS05375.
- 8-methyl-3-oxo-nonanoyl-ACP + H+ + NADPH ⇌ 8-methyl-3-hydroxy-nonanoyl-ACP + NADP+ in the cytoplasm. 8-methyl-3-oxo-nonanoyl-ACPNADP+ oxidoreductase (EC 1.1.1.100), encoded by HPCPY1662_RS06545 or HPCPY1662_RS04215.
- 8-methyl-trans-non-2-enoyl-ACP + H+ + NADH → 8-methyl-nonanoyl-ACP + NAD+ in the cytoplasm. 8-methyl-trans-non-2-enoyl-ACPNAD+ oxidoreductase (A-specific) (EC 1.3.1.9), encoded by HPCPY1662_RS05410.
- 8-methyl-nonanoyl-ACP + H+ + Malonyl-[acyl-carrier protein] → 10-methyl-3-oxo-undecanoyl-ACP + acyl carrier protein + CO2 in the cytoplasm. 8-methyl-nonanoyl-ACPmalonyl-[acyl-carrier-protein] C-acyltransferase (decarboxylating) (EC 2.3.1.41), encoded by HPCPY1662_RS06535 and HPCPY1662_RS05375.
- 10-methyl-3-oxo-undecanoyl-ACP + H+ + NADPH ⇌ 10-methyl-3-hydroxy-undecanoyl-ACP + NADP+ in the cytoplasm. 10-methyl-3-oxo-undecanoyl-ACPNADP+ oxidoreductase (EC 1.1.1.100), encoded by HPCPY1662_RS04215 or HPCPY1662_RS06545.
- Acetyl-ACP + H+ + Malonyl-[acyl-carrier protein] → acyl carrier protein + Acetoacetyl-ACP + CO2 in the cytoplasm. beta-ketoacyl-ACP synthase (EC 2.3.1.41), encoded by HPCPY1662_RS05375 and HPCPY1662_RS06535.
- Acetoacetyl-ACP + H+ + NADPH ⇌ (3R)-3-Hydroxyacyl-[acyl-carrier protein] + NADP+ in the cytoplasm. 3-oxoacyl-[acyl-carrier-protein] reductase (n-C4:0) (EC 1.1.1.100), encoded by HPCPY1662_RS04215 or HPCPY1662_RS06545 or WP_001919744.1.
- (3R)-3-Hydroxyacyl-[acyl-carrier protein] → But-2-enoyl-[acyl-carrier protein] + H2O in the cytoplasm. 3-hydroxyacyl-[acyl-carrier-protein] dehydratase (n-C4:0) (EC 4.2.1.59), no gene assigned.
- But-2-enoyl-[acyl-carrier protein] + H+ + NADH → Butyryl-ACP (n-C4:0ACP) + NAD+ in the cytoplasm. enoyl-[acyl-carrier-protein] reductase (NADH) (n-C4:0) (EC 1.3.1.9), encoded by HPCPY1662_RS05410.
- Butyryl-ACP (n-C4:0ACP) + H+ + Malonyl-[acyl-carrier protein] → 3-Oxohexanoyl-[acyl-carrier protein] + acyl carrier protein + CO2 in the cytoplasm. 3-oxoacyl-[acyl-carrier-protein] synthase (n-C6:0) (EC 2.3.1.41), encoded by HPCPY1662_RS06535 and HPCPY1662_RS05375.
- 3-Oxohexanoyl-[acyl-carrier protein] + H+ + NADPH ⇌ (R)-3-Hydroxyhexanoyl-[acyl-carrier protein] + NADP+ in the cytoplasm. 3-oxoacyl-[acyl-carrier-protein] reductase (n-C6:0) (EC 1.1.1.100), encoded by HPCPY1662_RS06545 or HPCPY1662_RS04215 or WP_001919744.1.
- (R)-3-Hydroxyhexanoyl-[acyl-carrier protein] → H2O + trans-Hex-2-enoyl-[acyl-carrier protein] in the cytoplasm. 3-hydroxyacyl-[acyl-carrier-protein] dehydratase (n-C6:0) (EC 4.2.1.59), no gene assigned.
- H+ + NADH + trans-Hex-2-enoyl-[acyl-carrier protein] → Hexanoyl-ACP (n-C6:0ACP) + NAD+ in the cytoplasm. enoyl-[acyl-carrier-protein] reductase (NADH) (n-C6:0) (EC 1.3.1.9), encoded by HPCPY1662_RS05410.
- H+ + Hexanoyl-ACP (n-C6:0ACP) + Malonyl-[acyl-carrier protein] → 3-Oxooctanoyl-[acyl-carrier protein] + acyl carrier protein + CO2 in the cytoplasm. 3-oxoacyl-[acyl-carrier-protein] synthase (n-C8:0) (EC 2.3.1.41), encoded by HPCPY1662_RS05375 and HPCPY1662_RS06535.
- 3-Oxooctanoyl-[acyl-carrier protein] + H+ + NADPH ⇌ (R)-3-Hydroxyoctanoyl-[acyl-carrier protein] + NADP+ in the cytoplasm. 3-oxoacyl-[acyl-carrier-protein] reductase (n-C8:0) (EC 1.1.1.100), encoded by HPCPY1662_RS04215 or HPCPY1662_RS06545 or WP_001919744.1.
- (R)-3-Hydroxyoctanoyl-[acyl-carrier protein] → H2O + trans-Oct-2-enoyl-[acyl-carrier protein] in the cytoplasm. 3-hydroxyacyl-[acyl-carrier-protein] dehydratase (n-C8:0) (EC 4.2.1.59), no gene assigned.
- H+ + NADH + trans-Oct-2-enoyl-[acyl-carrier protein] → NAD+ + Octanoyl-ACP (n-C8:0ACP) in the cytoplasm. enoyl-[acyl-carrier-protein] reductase (NADH) (n-C8:0) (EC 1.3.1.9), encoded by HPCPY1662_RS05410.
- H+ + Malonyl-[acyl-carrier protein] + Octanoyl-ACP (n-C8:0ACP) → 3-Oxodecanoyl-[acyl-carrier protein] + acyl carrier protein + CO2 in the cytoplasm. 3-oxoacyl-[acyl-carrier-protein] synthase (n-C10:0) (EC 2.3.1.41), encoded by HPCPY1662_RS05375 and HPCPY1662_RS06535.
- 3-Oxodecanoyl-[acyl-carrier protein] + H+ + NADPH ⇌ (R)-3-Hydroxydecanoyl-[acyl-carrier protein] + NADP+ in the cytoplasm. 3-oxoacyl-[acyl-carrier-protein] reductase (n-C10:0) (EC 1.1.1.100), encoded by HPCPY1662_RS04215 or HPCPY1662_RS06545 or WP_001919744.1.
- (R)-3-Hydroxydecanoyl-[acyl-carrier protein] → H2O + trans-Dec-2-enoyl-[acyl-carrier protein] in the cytoplasm. 3-hydroxyacyl-[acyl-carrier-protein] dehydratase (n-C10:0) (EC 4.2.1.59), no gene assigned.
- H+ + NADH + trans-Dec-2-enoyl-[acyl-carrier protein] → Decanoyl-ACP (n-C10:0ACP) + NAD+ in the cytoplasm. enoyl-[acyl-carrier-protein] reductase (NADH) (n-C10:0) (EC 1.3.1.9), encoded by HPCPY1662_RS05410.
- Decanoyl-ACP (n-C10:0ACP) + H+ + Malonyl-[acyl-carrier protein] → 3-Oxododecanoyl-[acyl-carrier protein] + acyl carrier protein + CO2 in the cytoplasm. 3-oxoacyl-[acyl-carrier-protein] synthase (n-C12:0) (EC 2.3.1.41), encoded by HPCPY1662_RS06535 and HPCPY1662_RS05375.
- 3-Oxododecanoyl-[acyl-carrier protein] + H+ + NADPH ⇌ (R)-3-Hydroxydodecanoyl-[acyl-carrier protein] + NADP+ in the cytoplasm. 3-oxoacyl-[acyl-carrier-protein] reductase (n-C12:0) (EC 1.1.1.100), encoded by HPCPY1662_RS04215 or HPCPY1662_RS06545 or WP_001919744.1.
- (R)-3-Hydroxydodecanoyl-[acyl-carrier protein] → H2O + trans-Dodec-2-enoyl-[acyl-carrier protein] in the cytoplasm. 3-hydroxyacyl-[acyl-carrier-protein] dehydratase (n-C12:0) (EC 4.2.1.59), no gene assigned.
- H+ + NADH + trans-Dodec-2-enoyl-[acyl-carrier protein] → Dodecanoyl-ACP (n-C12:0ACP) + NAD+ in the cytoplasm. enoyl-[acyl-carrier-protein] reductase (NADH) (n-C12:0) (EC 1.3.1.9), encoded by HPCPY1662_RS05410.
- Dodecanoyl-ACP (n-C12:0ACP) + H+ + Malonyl-[acyl-carrier protein] → 3-Oxotetradecanoyl-[acyl-carrier protein] + acyl carrier protein + CO2 in the cytoplasm. 3-oxoacyl-[acyl-carrier-protein] synthase (n-C14:0) (EC 2.3.1.41), encoded by HPCPY1662_RS05375 and HPCPY1662_RS06535.
- 3-Oxotetradecanoyl-[acyl-carrier protein] + H+ + NADPH ⇌ (R)-3-Hydroxytetradecanoyl-[acyl-carrier protein] + NADP+ in the cytoplasm. 3-oxoacyl-[acyl-carrier-protein] reductase (n-C14:0) (EC 1.1.1.100), encoded by HPCPY1662_RS06545 or HPCPY1662_RS04215 or WP_001919744.1.
- (R)-3-Hydroxytetradecanoyl-[acyl-carrier protein] → H2O + trans-Tetradec-2-enoyl-[acyl-carrier protein] in the cytoplasm. 3-hydroxyacyl-[acyl-carrier-protein] dehydratase (n-C14:0) (EC 4.2.1.59), no gene assigned.
- H+ + NADH + trans-Tetradec-2-enoyl-[acyl-carrier protein] → Myristoyl-ACP (n-C14:0ACP) + NAD+ in the cytoplasm. enoyl-[acyl-carrier-protein] reductase (NADH) (n-C14:0) (EC 1.3.1.9), encoded by HPCPY1662_RS05410.
- H+ + Malonyl-[acyl-carrier protein] + Myristoyl-ACP (n-C14:0ACP) → 3-Oxohexadecanoyl-[acyl-carrier protein] + acyl carrier protein + CO2 in the cytoplasm. 3-oxoacyl-[acyl-carrier-protein] synthase (n-C16:0) (EC 2.3.1.41), encoded by HPCPY1662_RS05375 and HPCPY1662_RS06535.
- 3-Oxohexadecanoyl-[acyl-carrier protein] + H+ + NADPH ⇌ R-3-hydroxypalmitoyl-[acyl-carrier protein] + NADP+ in the cytoplasm. 3-oxoacyl-[acyl-carrier-protein] reductase (n-C16:0) (EC 1.1.1.100), encoded by HPCPY1662_RS06545 or HPCPY1662_RS04215 or WP_001919744.1.
- R-3-hydroxypalmitoyl-[acyl-carrier protein] → H2O + trans-Hexadec-2-enoyl-[acyl-carrier protein] in the cytoplasm. 3-hydroxyacyl-[acyl-carrier-protein] dehydratase (n-C16:0) (EC 4.2.1.59), no gene assigned.
- H+ + NADH + trans-Hexadec-2-enoyl-[acyl-carrier protein] → NAD+ + Palmitoyl-ACP (n-C16:0ACP) in the cytoplasm. enoyl-[acyl-carrier-protein] reductase (NADH) (n-C16:0) (EC 1.3.1.9), encoded by HPCPY1662_RS05410.
- H+ + Malonyl-[acyl-carrier protein] + Palmitoyl-ACP (n-C16:0ACP) → 3-Oxooctadecanoyl-[acyl-carrier protein] + acyl carrier protein + CO2 in the cytoplasm. 3-oxoacyl-[acyl-carrier-protein] synthase (n-C18:0) (EC 2.3.1.41), encoded by HPCPY1662_RS05375 and HPCPY1662_RS06535.
- 3-Oxooctadecanoyl-[acyl-carrier protein] + H+ + NADPH ⇌ (R)-3-Hydroxyoctadecanoyl-[acyl-carrier protein] + NADP+ in the cytoplasm. 3-oxoacyl-[acyl-carrier-protein] reductase (n-C18:0) (EC 1.1.1.100), encoded by HPCPY1662_RS06545 or HPCPY1662_RS04215.
- (R)-3-Hydroxyoctadecanoyl-[acyl-carrier protein] → H2O + trans-octadec-2-enoyl-[acyl-carrier protein] in the cytoplasm. 3-hydroxyacyl-[acyl-carrier-protein] dehydratase (n-C18:0) (EC 4.2.1.59), no gene assigned.
- H+ + NADH + trans-octadec-2-enoyl-[acyl-carrier protein] → NAD+ + Octadecanoyl-ACP (n-C18:0ACP) in the cytoplasm. enoyl-[acyl-carrier-protein] reductase (NADH) (n-C18:0) (EC 1.3.1.9), encoded by HPCPY1662_RS05410.
- 3-Oxostearoyl-ACP + H+ + NADPH → 3-Hydroxystearoyl-ACP + NADP+ in the cytoplasm. Fatty Acid Synthase Polyunsaturated Fatty Acid Biosynthesis (EC 2.3.1.85), encoded by WP_001919744.1.